A KEGG organism pathway
Organism: Campylobacter curvus (Prokaryotes > Bacteria > Campylobacterota > Campylobacter) (part 2 of 5)
Genes are placed on KEGG's reference pathway by orthology. The organism may not use every step.

[Reaction sequence 12]
Step 2: Anthranilate <=> N-(5-Phospho-D-ribosyl)anthranilate. N-(5-Phospho-D-ribosyl)anthranilate + Diphosphate <=> Anthranilate + 5-Phospho-alpha-D-ribose 1-diphosphate (R01073, EC 2.4.2.18). Catalysed by anthranilate synthase/phosphoribosyltransferase: trpDG.
Step 3: N-(5-Phospho-D-ribosyl)anthranilate <=> 1-(2-Carboxyphenylamino)-1-deoxy-D-ribulose 5-phosphate (R03509, EC 5.3.1.24). Catalysed by phosphoribosylanthranilate isomerase: trpF (CCV52592_1685).
Step 4: 1-(2-Carboxyphenylamino)-1-deoxy-D-ribulose 5-phosphate <=> Indoleglycerol phosphate. 1-(2-Carboxyphenylamino)-1-deoxy-D-ribulose 5-phosphate <=> Indoleglycerol phosphate + CO2 + H2O (R03508, EC 4.1.1.48). Catalysed by indole-3-glycerol phosphate synthase: trpC (CCV52592_1952).
Step 5: Indoleglycerol phosphate <=> L-Tryptophan. L-Serine + Indoleglycerol phosphate <=> L-Tryptophan + D-Glyceraldehyde 3-phosphate + H2O (R02722, EC 4.2.1.20). Catalysed by tryptophan synthase alpha chain: trpA (CCV52592_1687); tryptophan synthase beta chain: trpB (CCV52592_1686).

[Reaction sequence 13]
Step 1: L-Aspartate <=> 4-Phospho-L-aspartate. Reaction R00480 (lysC), as in step 1 of reaction sequence 4.
Step 2: 4-Phospho-L-aspartate <=> L-Aspartate 4-semialdehyde. Reaction R02291 (asd), as in step 2 of reaction sequence 4.
Step 3: L-Aspartate 4-semialdehyde <=> L-Homoserine. L-Homoserine + NAD+ <=> L-Aspartate 4-semialdehyde + NADH + H+ (R01773, EC 1.1.1.3). Catalysed by homoserine dehydrogenase: hom (CCV52592_0834). Alternatively: L-Homoserine + NADP+ <=> L-Aspartate 4-semialdehyde + NADPH + H+ (R01775, EC 1.1.1.3). Catalysed by homoserine dehydrogenase: hom.
Step 4: L-Homoserine <=> O-Phospho-L-homoserine. ATP + L-Homoserine <=> ADP + O-Phospho-L-homoserine (R01771, EC 2.7.1.39). Catalysed by homoserine kinase: thrB (CCV52592_1104).
Step 5: O-Phospho-L-homoserine <=> L-Threonine. O-Phospho-L-homoserine + H2O <=> L-Threonine + Orthophosphate (R01466, EC 4.2.3.1). Catalysed by threonine synthase: thrC (CCV52592_0130), CCV52592_0269.

[Reaction sequence 14]
Step 1: UDP-N-acetyl-alpha-D-glucosamine <=> UDP-2-acetamido-2,6-dideoxy-beta-L-arabino-hexos-4-ulose. UDP-N-acetyl-alpha-D-glucosamine <=> UDP-2-acetamido-2,6-dideoxy-beta-L-arabino-hexos-4-ulose + H2O (R09697, EC 4.2.1.115). Catalysed by UDP-N-acetylglucosamine 4,6-dehydratase: pseB (CCV52592_0560).
Step 2: UDP-2-acetamido-2,6-dideoxy-beta-L-arabino-hexos-4-ulose <=> UDP-4-amino-4,6-dideoxy-N-acetyl-beta-L-altrosamine. UDP-4-amino-4,6-dideoxy-N-acetyl-beta-L-altrosamine + 2-Oxoglutarate <=> UDP-2-acetamido-2,6-dideoxy-beta-L-arabino-hexos-4-ulose + L-Glutamate (R09825, EC 2.6.1.92). Catalysed by UDP-4-amino-4,6-dideoxy-L-N-acetyl-beta-L-altrosamine transaminase: pseC (CCV52592_0561).
Step 3: UDP-4-amino-4,6-dideoxy-N-acetyl-beta-L-altrosamine <=> UDP-2,4-bis(acetamido)-2,4,6-trideoxy-beta-L-altropyranose. UDP-4-amino-4,6-dideoxy-N-acetyl-beta-L-altrosamine + Acetyl-CoA <=> UDP-2,4-bis(acetamido)-2,4,6-trideoxy-beta-L-altropyranose + CoA (R09842, EC 2.3.1.202). Catalysed by UDP-4-amino-4,6-dideoxy-N-acetyl-beta-L-altrosamine N-acetyltransferase: pseH (CCV52592_0564).
Step 4: UDP-2,4-bis(acetamido)-2,4,6-trideoxy-beta-L-altropyranose <=> 2,4-Bis(acetamido)-2,4,6-trideoxy-beta-L-altropyranose. UDP-2,4-bis(acetamido)-2,4,6-trideoxy-beta-L-altropyranose + H2O <=> 2,4-Bis(acetamido)-2,4,6-trideoxy-beta-L-altropyranose + UDP (R09834, EC 3.6.1.57). Catalysed by UDP-2,4-diacetamido-2,4,6-trideoxy-beta-L-altropyranose hydrolase: pseG (CCV52592_0563).
Step 5: 2,4-Bis(acetamido)-2,4,6-trideoxy-beta-L-altropyranose <=> Pseudaminic acid. 2,4-Bis(acetamido)-2,4,6-trideoxy-beta-L-altropyranose + Phosphoenolpyruvate + H2O <=> Pseudaminic acid + Orthophosphate (R09841, EC 2.5.1.97). Catalysed by pseudaminic acid synthase: pseI (CCV52592_0565).
Step 6: Pseudaminic acid <=> CMP-pseudaminic acid. Pseudaminic acid + CTP <=> CMP-pseudaminic acid + Diphosphate (R09843, EC 2.7.7.81). Catalysed by pseudaminic acid cytidylyltransferase: pseF (CCV52592_0562).

[Reaction sequence 15]
Step 1: L-Glutamate <=> N-Acetyl-L-glutamate. Acetyl-CoA + L-Glutamate <=> CoA + N-Acetyl-L-glutamate (R00259, EC 2.3.1.1). Catalysed by amino-acid N-acetyltransferase: CCV52592_0452; glutamate N-acetyltransferase / amino-acid N-acetyltransferase: argJ (CCV52592_0720).
Step 2: N-Acetyl-L-glutamate <=> N-Acetyl-L-glutamate 5-phosphate. ATP + N-Acetyl-L-glutamate <=> ADP + N-Acetyl-L-glutamate 5-phosphate (R02649, EC 2.7.2.8). Catalysed by acetylglutamate kinase: argB (CCV52592_0128).
Step 3: N-Acetyl-L-glutamate 5-phosphate <=> N-Acetyl-L-glutamate 5-semialdehyde. N-Acetyl-L-glutamate 5-semialdehyde + Orthophosphate + NADP+ <=> N-Acetyl-L-glutamate 5-phosphate + NADPH + H+ (R03443, EC 1.2.1.38). Catalysed by N-acetyl-gamma-glutamyl-phosphate reductase: argC (CCV52592_1654).
Step 4: N-Acetyl-L-glutamate 5-semialdehyde <=> N-Acetylornithine. N-Acetylornithine + 2-Oxoglutarate <=> N-Acetyl-L-glutamate 5-semialdehyde + L-Glutamate (R02283, EC 2.6.1.11). Catalysed by acetylornithine/N-succinyldiaminopimelate aminotransferase: argD.
Step 5: N-Acetylornithine <=> L-Ornithine. N-Acetylornithine + L-Glutamate <=> L-Ornithine + N-Acetyl-L-glutamate (R02282, EC 2.3.1.35). Catalysed by glutamate N-acetyltransferase / amino-acid N-acetyltransferase: argJ.

[Reaction sequence 16]
Step 1: IMP <=> Xanthosine 5'-phosphate. IMP + NAD+ + H2O <=> Xanthosine 5'-phosphate + NADH + H+ (R01130, EC 1.1.1.205). Catalysed by IMP dehydrogenase: guaB (CCV52592_0979).
Step 2: Xanthosine 5'-phosphate <=> GMP. ATP + Xanthosine 5'-phosphate + Ammonia <=> AMP + Diphosphate + GMP (R01230, EC 6.3.5.2). Catalysed by GMP synthase (glutamine-hydrolysing): guaA (CCV52592_0940). Alternatively: ATP + Xanthosine 5'-phosphate + L-Glutamine + H2O <=> AMP + Diphosphate + GMP + L-Glutamate (R01231, EC 6.3.5.2). Catalysed by GMP synthase (glutamine-hydrolysing): guaA.
Step 3: GMP <=> GDP. ATP + GMP <=> ADP + GDP (R00332, EC 2.7.4.8). Catalysed by guanylate kinase: gmk (CCV52592_1256).
Step 4: GDP <=> GTP. ATP + GDP <=> ADP + GTP (R00330, EC 2.7.4.6). Catalysed by nucleoside-diphosphate kinase: ndk.

[Reaction sequence 17]
Step 1: UMP <=> UDP. ATP + UMP <=> ADP + UDP (R00158, EC 2.7.4.22). Catalysed by uridylate kinase: pyrH (CCV52592_0481).
Step 2: UDP <=> UTP. ATP + UDP <=> ADP + UTP (R00156, EC 2.7.4.6). Catalysed by nucleoside-diphosphate kinase: ndk.
Step 3: UTP <=> CTP. ATP + UTP + Ammonia <=> ADP + Orthophosphate + CTP (R00571, EC 6.3.4.2). Catalysed by CTP synthase: pyrG (CCV52592_2084). Alternatively: ATP + UTP + L-Glutamine + H2O <=> ADP + Orthophosphate + CTP + L-Glutamate (R00573, EC 6.3.4.2). Catalysed by CTP synthase: pyrG.
Step 4: CTP <=> CDP. ATP + CDP <=> ADP + CTP (R00570, EC 2.7.4.6). Catalysed by nucleoside-diphosphate kinase: ndk.

[Reaction sequence 18]
Step 1: Sedoheptulose 7-phosphate <=> D-glycero-beta-D-manno-Heptose 7-phosphate (R05645, EC 5.3.1.28). Catalysed by D-sedoheptulose 7-phosphate isomerase: gmhA (CCV52592_0245).
Step 2: D-glycero-beta-D-manno-Heptose 7-phosphate <=> D-glycero-beta-D-manno-Heptose 1,7-bisphosphate. ATP + D-glycero-beta-D-manno-Heptose 7-phosphate <=> ADP + D-glycero-beta-D-manno-Heptose 1,7-bisphosphate (R05646, EC 2.7.1.167). Catalysed by D-beta-D-heptose 7-phosphate kinase / D-beta-D-heptose 1-phosphate adenosyltransferase: waaE (CCV52592_0244).
Step 3: D-glycero-beta-D-manno-Heptose 1,7-bisphosphate <=> D-glycero-beta-D-manno-Heptose 1-phosphate. D-glycero-beta-D-manno-Heptose 1,7-bisphosphate + H2O <=> D-glycero-beta-D-manno-Heptose 1-phosphate + Orthophosphate (R05647, EC 3.1.3.82). Catalysed by D-glycero-D-manno-heptose 1,7-bisphosphate phosphatase: gmhB (CCV52592_0242).
Step 4: D-glycero-beta-D-manno-Heptose 1-phosphate <=> ADP-D-glycero-beta-D-manno-heptose. ATP + D-glycero-beta-D-manno-Heptose 1-phosphate <=> Diphosphate + ADP-D-glycero-beta-D-manno-heptose (R05644, EC 2.7.7.70). Catalysed by D-beta-D-heptose 7-phosphate kinase / D-beta-D-heptose 1-phosphate adenosyltransferase: waaE.
Step 5: ADP-D-glycero-beta-D-manno-heptose <=> ADP-L-glycero-beta-D-manno-heptose (R05176, EC 5.1.3.20). Catalysed by ADP-L-glycero-D-manno-heptose 6-epimerase: waaD (CCV52592_0243).

[Reaction sequence 19]
Step 1: D-Fructose 6-phosphate + D-Glyceraldehyde 3-phosphate <=> D-Erythrose 4-phosphate + D-Xylulose 5-phosphate (R01067, EC 2.2.1.1). Catalysed by transketolase: tkt (CCV52592_0069).
Step 2: D-Erythrose 4-phosphate + D-Fructose 6-phosphate <=> Sedoheptulose 7-phosphate + D-Glyceraldehyde 3-phosphate. Sedoheptulose 7-phosphate + D-Glyceraldehyde 3-phosphate <=> D-Erythrose 4-phosphate + D-Fructose 6-phosphate (R08575, EC 2.2.1.2). Catalysed by transaldolase: tal (CCV52592_1660).
Step 3: Sedoheptulose 7-phosphate + D-Glyceraldehyde 3-phosphate <=> D-Ribose 5-phosphate + D-Xylulose 5-phosphate (R01641, EC 2.2.1.1). Catalysed by transketolase: tkt.
Step 4: D-Xylulose 5-phosphate <=> D-Ribulose 5-phosphate. D-Ribulose 5-phosphate <=> D-Xylulose 5-phosphate (R01529, EC 5.1.3.1). Catalysed by ribulose-phosphate 3-epimerase: rpe (CCV52592_0725).
Step 5: D-Ribulose 5-phosphate <=> D-Ribose 5-phosphate. D-Ribose 5-phosphate <=> D-Ribulose 5-phosphate (R01056, EC 5.3.1.6). Catalysed by ribose 5-phosphate isomerase B: rpiB (CCV52592_1313).

[Reaction sequence 20]
Step 1: Pantothenate <=> D-4'-Phosphopantothenate. ATP + Pantothenate <=> ADP + D-4'-Phosphopantothenate (R03018, EC 2.7.1.33). Catalysed by type III pantothenate kinase: coaX (CCV52592_0993).
Step 2: D-4'-Phosphopantothenate <=> (R)-4'-Phosphopantothenoyl-L-cysteine. CTP + D-4'-Phosphopantothenate + L-Cysteine <=> CMP + Diphosphate + (R)-4'-Phosphopantothenoyl-L-cysteine (R04231, EC 6.3.2.5). Catalysed by phosphopantothenoylcysteine decarboxylase / phosphopantothenate---cysteine ligase: dfp (CCV52592_1267).
Step 3: (R)-4'-Phosphopantothenoyl-L-cysteine <=> Pantetheine 4'-phosphate. (R)-4'-Phosphopantothenoyl-L-cysteine <=> Pantetheine 4'-phosphate + CO2 (R03269, EC 4.1.1.36). Catalysed by phosphopantothenoylcysteine decarboxylase / phosphopantothenate---cysteine ligase: dfp.
Step 4: Pantetheine 4'-phosphate <=> Dephospho-CoA. ATP + Pantetheine 4'-phosphate <=> Diphosphate + Dephospho-CoA (R03035, EC 2.7.7.3). Catalysed by pantetheine-phosphate adenylyltransferase: coaD (CCV52592_1097).
Step 5: Dephospho-CoA <=> CoA. ATP + Dephospho-CoA <=> ADP + CoA (R00130, EC 2.7.1.24). Catalysed by dephospho-CoA kinase: coaE (CCV52592_0349).

[Reaction sequence 21]
Step 1: GTP <=> (8S)-3',8-Cyclo-7,8-dihydroguanosine 5'-triphosphate. GTP + S-Adenosyl-L-methionine + Reduced acceptor <=> (8S)-3',8-Cyclo-7,8-dihydroguanosine 5'-triphosphate + 5'-Deoxyadenosine + L-Methionine + Acceptor (R09394, EC 4.1.99.22). Catalysed by GTP 3',8-cyclase: moaA (CCV52592_0822).
Step 2: (8S)-3',8-Cyclo-7,8-dihydroguanosine 5'-triphosphate <=> Precursor Z. (8S)-3',8-Cyclo-7,8-dihydroguanosine 5'-triphosphate + H2O <=> Precursor Z + Diphosphate (R11372, EC 4.6.1.17). Catalysed by cyclic pyranopterin monophosphate synthase: moaC (CCV52592_0664).
Step 3: Precursor Z <=> Molybdopterin. Precursor Z + 2 Thiocarboxy-[sulfur-carrier protein] <=> Molybdopterin + 2 Sulfur-carrier protein (R09395, EC 2.8.1.12). Catalysed by molybdopterin synthase catalytic subunit: moaE (CCV52592_0399).
Step 4: Molybdopterin <=> Adenylated molybdopterin. ATP + Molybdopterin <=> Diphosphate + Adenylated molybdopterin (R09726, EC 2.7.7.75). Catalysed by molybdopterin adenylyltransferase: mogA (CCV52592_1069).
Step 5: Adenylated molybdopterin <=> Molybdoenzyme molybdenum cofactor. Adenylated molybdopterin + Molybdate <=> Molybdoenzyme molybdenum cofactor + AMP + H2O (R09735, EC 2.10.1.1). Catalysed by molybdopterin molybdotransferase: moeA2 (CCV52592_0404), moeA1 (CCV52592_1093).

[Reaction sequence 22]
Step 1: Chorismate <=> 3-[(1-Carboxyvinyl)oxy]benzoate. Chorismate <=> 3-[(1-Carboxyvinyl)oxy]benzoate + H2O (R10666, EC 4.2.1.151). Catalysed by chorismate dehydratase: mqnA2 (CCV52592_0543).
Step 2: 3-[(1-Carboxyvinyl)oxy]benzoate <=> 6-Amino-6-deoxyfutalosine. S-Adenosyl-L-methionine + 3-[(1-Carboxyvinyl)oxy]benzoate + H2O <=> 6-Amino-6-deoxyfutalosine + L-Methionine + HCO3- (R10667, EC 2.5.1.120). Catalysed by aminodeoxyfutalosine synthase: CCV52592_0220.
Step 3: 6-Amino-6-deoxyfutalosine <=> Dehypoxanthine futalosine. 6-Amino-6-deoxyfutalosine + H2O <=> Dehypoxanthine futalosine + Adenine (R10668, EC 3.2.2.30). Catalysed by adenosylhomocysteine/aminodeoxyfutalosine nucleosidase: pfs (CCV52592_1748).
Step 4: Dehypoxanthine futalosine <=> Cyclic dehypoxanthine futalosine. Dehypoxanthine futalosine + S-Adenosyl-L-methionine <=> Cyclic dehypoxanthine futalosine + 5'-Deoxyadenosine + L-Methionine (R08588, EC 1.21.98.1). Catalysed by cyclic dehypoxanthinyl futalosine synthase: mqnC (CCV52592_1619).
Step 5: Cyclic dehypoxanthine futalosine <=> 1,4-Dihydroxy-6-naphthoate. Cyclic dehypoxanthine futalosine <=> 1,4-Dihydroxy-6-naphthoate + Glycerone (R08589, EC 4.1.99.29). Catalysed by 5,8-dihydroxy-2-naphthoate synthase: mqnD (CCV52592_0620).

[Reaction sequence 23]
Step 1: IMP <=> N6-(1,2-Dicarboxyethyl)-AMP. GTP + IMP + L-Aspartate <=> GDP + Orthophosphate + N6-(1,2-Dicarboxyethyl)-AMP (R01135, EC 6.3.4.4). Catalysed by adenylosuccinate synthase: purA (CCV52592_1784).
Step 2: N6-(1,2-Dicarboxyethyl)-AMP <=> AMP. N6-(1,2-Dicarboxyethyl)-AMP <=> Fumarate + AMP (R01083, EC 4.3.2.2). Catalysed by adenylosuccinate lyase: purB (CCV52592_1121).
Step 3: AMP <=> ADP. ATP + AMP <=> 2 ADP (R00127, EC 2.7.4.3). Catalysed by adenylate kinase: adk (CCV52592_0466).
Step 4: ADP <=> ATP. ATP + NDP <=> ADP + Nucleoside triphosphate (R00331, EC 2.7.4.6). Catalysed by nucleoside-diphosphate kinase: ndk.

[Reaction sequence 24]
Step 1: D-Ribulose 5-phosphate <=> D-Arabinose 5-phosphate. D-Arabinose 5-phosphate <=> D-Ribulose 5-phosphate (R01530, EC 5.3.1.13). Catalysed by arabinose-5-phosphate isomerase: kpsF (CCV52592_1114).
Step 2: D-Arabinose 5-phosphate <=> 3-Deoxy-D-manno-octulosonate 8-phosphate. 3-Deoxy-D-manno-octulosonate 8-phosphate + Orthophosphate <=> Phosphoenolpyruvate + D-Arabinose 5-phosphate + H2O (R03254, EC 2.5.1.55). Catalysed by 2-dehydro-3-deoxyphosphooctonate aldolase (KDO 8-P synthase): kdsA (CCV52592_1184).
Step 3: 3-Deoxy-D-manno-octulosonate 8-phosphate <=> 3-Deoxy-D-manno-octulosonate. 3-Deoxy-D-manno-octulosonate 8-phosphate + H2O <=> 3-Deoxy-D-manno-octulosonate + Orthophosphate (R03350, EC 3.1.3.45). Catalysed by 3-deoxy-D-manno-octulosonate 8-phosphate phosphatase (KDO 8-P phosphatase): kdsC (CCV52592_0456).
Step 4: 3-Deoxy-D-manno-octulosonate <=> CMP-3-deoxy-D-manno-octulosonate. CTP + 3-Deoxy-D-manno-octulosonate <=> Diphosphate + CMP-3-deoxy-D-manno-octulosonate (R03351, EC 2.7.7.38). Catalysed by 3-deoxy-manno-octulosonate cytidylyltransferase (CMP-KDO synthetase): kdsB (CCV52592_0131).

[Reaction sequence 25]
Step 1: Tetrahydrofolate <=> 5,10-Methylenetetrahydrofolate. 5,10-Methylenetetrahydrofolate + Glycine + H2O <=> Tetrahydrofolate + L-Serine (R00945, EC 2.1.2.1). Catalysed by glycine hydroxymethyltransferase: glyA (CCV52592_1350).
Step 2: 5,10-Methylenetetrahydrofolate <=> 5,10-Methenyltetrahydrofolate. 5,10-Methylenetetrahydrofolate + NADP+ <=> 5,10-Methenyltetrahydrofolate + NADPH (R01220, EC 1.5.1.5). Catalysed by methylenetetrahydrofolate dehydrogenase (NADP+) / methenyltetrahydrofolate cyclohydrolase: folD (CCV52592_0799).
Step 3: 5,10-Methenyltetrahydrofolate <=> 10-Formyltetrahydrofolate. 5,10-Methenyltetrahydrofolate + H2O <=> 10-Formyltetrahydrofolate + H+ (R01655, EC 3.5.4.9). Catalysed by methylenetetrahydrofolate dehydrogenase (NADP+) / methenyltetrahydrofolate cyclohydrolase: folD.
Step 4: 10-Formyltetrahydrofolate <=> Tetrahydrofolate. Tetrahydrofolate + Formate + ATP <=> ADP + Orthophosphate + 10-Formyltetrahydrofolate (R00943, EC 6.3.4.3). Catalysed by formate--tetrahydrofolate ligase: fhs (CCV52592_0358).

[Reaction sequence 26]
Step 1: 3-Methyl-2-oxobutanoic acid + Acetyl-CoA <=> alpha-Isopropylmalate. alpha-Isopropylmalate + CoA <=> Acetyl-CoA + 3-Methyl-2-oxobutanoic acid + H2O (R01213, EC 2.3.3.13). Catalysed by 2-isopropylmalate synthase: CCV52592_0766, leuA (CCV52592_1193).
Step 2: alpha-Isopropylmalate => (2R,3S)-3-Isopropylmalate. alpha-Isopropylmalate <=> 2-Isopropylmaleate + H2O (R03968, EC 4.2.1.33). Catalysed by 3-isopropylmalate/(R)-2-methylmalate dehydratase large subunit: leuC (CCV52592_0608); 3-isopropylmalate/(R)-2-methylmalate dehydratase small subunit: leuD (CCV52592_1364). Then: (2R,3S)-3-Isopropylmalate <=> 2-Isopropylmaleate + H2O (R04001, EC 4.2.1.33). Catalysed by 3-isopropylmalate/(R)-2-methylmalate dehydratase large subunit: leuC; 3-isopropylmalate/(R)-2-methylmalate dehydratase small subunit: leuD.
Step 3: (2R,3S)-3-Isopropylmalate <=> 4-Methyl-2-oxopentanoate. (2R,3S)-3-Isopropylmalate + NAD+ <=> (2S)-2-Isopropyl-3-oxosuccinate + NADH + H+ (R04426, EC 1.1.1.85). Catalysed by 3-isopropylmalate dehydrogenase: leuB (CCV52592_1365). Then: 4-Methyl-2-oxopentanoate + CO2 <=> (2S)-2-Isopropyl-3-oxosuccinate (R01652). Non-enzymatic.

[Reaction sequence 27 (genes listed for only part of it)]
Step 1: Acetyl-CoA <=> Malonyl-CoA. ATP + Acetyl-CoA + HCO3- <=> ADP + Orthophosphate + Malonyl-CoA (R00742, EC 6.4.1.2). Catalysed by acetyl-CoA carboxylase, biotin carboxylase subunit: accC (CCV52592_0550); acetyl-CoA carboxylase carboxyl transferase subunit alpha: accA (CCV52592_1910); acetyl-CoA carboxylase carboxyl transferase subunit beta: accD (CCV52592_1756); acetyl-CoA carboxylase biotin carboxyl carrier protein: accB (CCV52592_0551).
Step 2: Malonyl-CoA <=> Malonyl-[acyl-carrier protein]. Malonyl-CoA + Acyl-carrier protein <=> CoA + Malonyl-[acyl-carrier protein] (R01626, EC 2.3.1.39). Catalysed by [acyl-carrier-protein] S-malonyltransferase: fabD (CCV52592_1747).
Step 3: From the substrate of step 1: Acetyl-CoA <=> Acetyl-[acyl-carrier protein]. Reaction R01624. No gene is listed for this step.
Step 4: Acetyl-[acyl-carrier protein] + Malonyl-[acyl-carrier protein] <=> Acetoacetyl-[acp]. Reaction R04355 (CCV52592_1166, CCV52592_1163, fabF), as in step 1 of reaction sequence 1.
  Alternative to steps 3-4: Acetyl-CoA + Malonyl-[acyl-carrier protein] <=> Acetoacetyl-[acp]. Acetyl-CoA + Malonyl-[acyl-carrier protein] <=> Acetoacetyl-[acp] + CoA + CO2 (R10707, EC 2.3.1.180). Catalysed by 3-oxoacyl-[acyl-carrier-protein] synthase III: fabH (CCV52592_1699).

[Reaction sequence 28]
Step 1: 3-Phospho-D-glycerate <=> 3-Phosphonooxypyruvate. 3-Phospho-D-glycerate + NAD+ <=> 3-Phosphonooxypyruvate + NADH + H+ (R01513, EC 1.1.1.95). Catalysed by D-3-phosphoglycerate dehydrogenase / 2-oxoglutarate reductase: serA (CCV52592_0512).
Step 2: 3-Phosphonooxypyruvate <=> O-Phospho-L-serine. O-Phospho-L-serine + 2-Oxoglutarate <=> 3-Phosphonooxypyruvate + L-Glutamate (R04173, EC 2.6.1.52). Catalysed by phosphoserine aminotransferase: serC (CCV52592_1676).
Step 3: O-Phospho-L-serine <=> L-Serine. O-Phospho-L-serine + H2O <=> L-Serine + Orthophosphate (R00582, EC 3.1.3.3). Catalysed by phosphoserine phosphatase: serB (CCV52592_1659).

[Reaction sequence 29]
Step 1: L-Glutamate <=> L-Glutamyl 5-phosphate. ATP + L-Glutamate <=> ADP + L-Glutamyl 5-phosphate (R00239, EC 2.7.2.11). Catalysed by glutamate 5-kinase: proB (CCV52592_0755).
Step 2: L-Glutamyl 5-phosphate <=> L-Glutamate 5-semialdehyde. L-Glutamate 5-semialdehyde + Orthophosphate + NADP+ <=> L-Glutamyl 5-phosphate + NADPH + H+ (R03313, EC 1.2.1.41). Catalysed by glutamate-5-semialdehyde dehydrogenase: proA (CCV52592_0754).
Step 3: L-Glutamate 5-semialdehyde <=> (S)-1-Pyrroline-5-carboxylate. L-Glutamate 5-semialdehyde <=> (S)-1-Pyrroline-5-carboxylate + H2O (R03314). Non-enzymatic.
Step 4: (S)-1-Pyrroline-5-carboxylate <=> L-Proline. L-Proline + NADP+ <=> (S)-1-Pyrroline-5-carboxylate + NADPH + H+ (R01251, EC 1.5.1.2). Catalysed by pyrroline-5-carboxylate reductase: proC (CCV52592_0752).

[Reaction sequence 30]
Step 1: Phosphatidate <=> CDP-diacylglycerol. CTP + Phosphatidate <=> Diphosphate + CDP-diacylglycerol (R01799, EC 2.7.7.41). Catalysed by phosphatidate cytidylyltransferase: cdsA (CCV52592_0595), CCV52592_1174.
Step 2: CDP-diacylglycerol <=> Phosphatidylserine. CDP-diacylglycerol + L-Serine <=> CMP + Phosphatidylserine (R01800, EC 2.7.8.8). Catalysed by CDP-diacylglycerol---serine O-phosphatidyltransferase: pssA (CCV52592_1194).
Step 3: Phosphatidylserine <=> Phosphatidylethanolamine. Phosphatidylserine <=> Phosphatidylethanolamine + CO2 (R02055, EC 4.1.1.65). Catalysed by phosphatidylserine decarboxylase: CCV52592_1195, psd (CCV52592_1320).

[Reaction sequence 31]
Step 1: Carbamoyl phosphate + L-Ornithine <=> L-Citrulline. Carbamoyl phosphate + L-Ornithine <=> Orthophosphate + L-Citrulline (R01398, EC 2.1.3.3). Catalysed by ornithine carbamoyltransferase: argF (CCV52592_0157).
Step 2: L-Citrulline + L-Aspartate <=> N-(L-Arginino)succinate. ATP + L-Citrulline + L-Aspartate <=> AMP + Diphosphate + N-(L-Arginino)succinate (R01954, EC 6.3.4.5). Catalysed by argininosuccinate synthase: argG (CCV52592_1976).
Step 3: N-(L-Arginino)succinate <=> L-Arginine + Fumarate. N-(L-Arginino)succinate <=> Fumarate + L-Arginine (R01086, EC 4.3.2.1). Catalysed by argininosuccinate lyase: argH (CCV52592_0522).

[Reaction sequence 32]
Step 1: UDP-N-acetyl-alpha-D-glucosamine <=> UDP-2-acetamido-4-dehydro-2,6-dideoxyglucose. UDP-N-acetyl-alpha-D-glucosamine <=> UDP-2-acetamido-4-dehydro-2,6-dideoxyglucose + H2O (R10266, EC 4.2.1.135). Catalysed by UDP-N-acetylglucosamine 4,6-dehydratase: pglF (CCV52592_1202).
Step 2: UDP-2-acetamido-4-dehydro-2,6-dideoxyglucose <=> UDP-2-acetamido-4-amino-2,4,6-trideoxy-alpha-D-glucose. UDP-2-acetamido-4-amino-2,4,6-trideoxy-alpha-D-glucose + 2-Oxoglutarate <=> UDP-2-acetamido-4-dehydro-2,6-dideoxyglucose + L-Glutamate (R04529, EC 2.6.1.34). Catalysed by UDP-N-acetylbacillosamine transaminase: pglE (CCV52592_1203).
Step 3: UDP-2-acetamido-4-amino-2,4,6-trideoxy-alpha-D-glucose <=> UDP-N,N'-diacetylbacillosamine. UDP-2-acetamido-4-amino-2,4,6-trideoxy-alpha-D-glucose + Acetyl-CoA <=> UDP-N,N'-diacetylbacillosamine + CoA (R10099, EC 2.3.1.203). Catalysed by UDP-N-acetylbacillosamine N-acetyltransferase: pglD (CCV52592_1210).

[Reaction sequence 33]
Step 1: L-Serine <=> O-Acetyl-L-serine. L-Serine + Acetyl-CoA <=> O-Acetyl-L-serine + CoA (R00586, EC 2.3.1.30). Catalysed by serine O-acetyltransferase: cysE (CCV52592_0718).
Step 2: O-Acetyl-L-serine + Hydrogen sulfide <=> L-Cysteine. O-Acetyl-L-serine + Hydrogen sulfide <=> L-Cysteine + Acetate (R00897, EC 2.5.1.47). Catalysed by cysteine synthase: cysK (CCV52592_0717).

[Reaction sequence 34]
Step 1: Acetyl-CoA <=> Acetyl phosphate. Acetyl-CoA + Orthophosphate <=> CoA + Acetyl phosphate (R00230, EC 2.3.1.8). Catalysed by phosphate acetyltransferase: pta (CCV52592_1159).
Step 2: Acetyl phosphate <=> Acetate. ATP + Acetate <=> ADP + Acetyl phosphate (R00315, EC 2.7.2.1). Catalysed by acetate kinase: ackA (CCV52592_1158).

[Reaction sequence 35]
Step 1: UDP-glucose <=> UDP-glucuronate. UDP-glucose + H2O + 2 NAD+ <=> UDP-glucuronate + 2 NADH + 2 H+ (R00286, EC 1.1.1.22). Catalysed by UDPglucose 6-dehydrogenase: ugd (CCV52592_1223).
Step 2: UDP-glucuronate <=> UDP-D-galacturonate (R01385, EC 5.1.3.6). Catalysed by UDP-glucuronate 4-epimerase: CCV52592_1226.

[Reaction sequence 36 (genes listed for only part of it)]
Step 1: Acetyl-CoA + Oxaloacetate <=> Citrate. Reaction R00351 (gltA), as in step 1 of reaction sequence 10.
Step 2: Citrate <=> Isocitrate. Reaction R01325 (acnB), as in step 2 of reaction sequence 10. Then: Reaction R01900 (acnB), as in step 2 of reaction sequence 10. Alternatively: Reaction R01324 (acnB), as in step 2 of reaction sequence 10.
Step 3: Isocitrate <=> 2-Oxoglutarate. Reaction R01899 (icd), as in step 3 of reaction sequence 10. Then: Reaction R00268 (icd), as in step 3 of reaction sequence 10. Alternatively: Reaction R00267 (icd), as in step 3 of reaction sequence 10.
Step 4: 2-Oxoglutarate + Enzyme N6-(lipoyl)lysine => [Dihydrolipoyllysine-residue succinyltransferase] S-succinyldihydrolipoyllysine. Reaction R00621 then R03316 or R01700. No gene is listed for this step.
Step 5: [Dihydrolipoyllysine-residue succinyltransferase] S-succinyldihydrolipoyllysine => Succinyl-CoA + Enzyme N6-(dihydrolipoyl)lysine. Reaction R02570. No gene is listed for this step.
Step 6: Enzyme N6-(dihydrolipoyl)lysine <=> Enzyme N6-(lipoyl)lysine. Reaction R07618. No gene is listed for this step.
  Alternative to steps 4-5: 2-Oxoglutarate <=> Succinyl-CoA. 2 Reduced ferredoxin + Succinyl-CoA + CO2 + 2 H+ <=> 2 Oxidized ferredoxin + 2-Oxoglutarate + CoA (R01197, EC 1.2.7.11, 1.2.7.3). Catalysed by 2-oxoglutarate/2-oxoacid ferredoxin oxidoreductase subunit alpha: oorA (CCV52592_1879); 2-oxoglutarate/2-oxoacid ferredoxin oxidoreductase subunit beta: oorB (CCV52592_1878); 2-oxoglutarate ferredoxin oxidoreductase subunit delta: oorD (CCV52592_1880); 2-oxoglutarate ferredoxin oxidoreductase subunit gamma: oorC (CCV52592_1877).
Step 7: Succinyl-CoA <=> Succinate. ATP + Succinate + CoA <=> ADP + Orthophosphate + Succinyl-CoA (R00405, EC 6.2.1.5). Catalysed by succinyl-CoA synthetase alpha subunit: sucD (CCV52592_1881); succinyl-CoA synthetase beta subunit: sucC (CCV52592_1882).
Step 8: Succinate <=> Fumarate. Quinone + Succinate <=> Hydroquinone + Fumarate (R02164, EC 1.3.5.1). Catalysed by succinate dehydrogenase flavoprotein subunit: frdA (CCV52592_2205); succinate dehydrogenase iron-sulfur subunit: mfrB (CCV52592_1872); succinate dehydrogenase cytochrome b subunit: mfrE (CCV52592_1871); succinate dehydrogenase iron-sulfur subunit: frdB (CCV52592_2206); succinate dehydrogenase subunit C: frdC (CCV52592_2204).
Step 9: Fumarate <=> (S)-Malate. (S)-Malate <=> Fumarate + H2O (R01082, EC 4.2.1.2). Catalysed by fumarate hydratase, class II: CCV52592_0433, fumC (CCV52592_1795).
Step 10: (S)-Malate <=> Oxaloacetate. (S)-Malate + NAD+ <=> Oxaloacetate + NADH + H+ (R00342, EC 1.1.1.37). Catalysed by malate dehydrogenase: mdh (CCV52592_1883). Alternatively: (S)-Malate + Quinone <=> Oxaloacetate + Hydroquinone (R00361, EC 1.1.5.4). Catalysed by malate dehydrogenase (quinone): mqo (CCV52592_1243).

[Reaction sequence 37 (genes listed for only part of it)]
Step 1: Acetyl-CoA <=> Pyruvate. 2 Reduced ferredoxin + Acetyl-CoA + CO2 + 2 H+ <=> 2 Oxidized ferredoxin + Pyruvate + CoA (R01196, EC 1.2.7.1, 1.2.7.11). Catalysed by 2-oxoglutarate/2-oxoacid ferredoxin oxidoreductase subunit alpha: oorA; 2-oxoglutarate/2-oxoacid ferredoxin oxidoreductase subunit beta: oorB; pyruvate-ferredoxin/flavodoxin oxidoreductase: por (CCV52592_0916). Alternatively: Pyruvate + CoA + Oxidized flavodoxin <=> Acetyl-CoA + CO2 + Reduced flavodoxin (R10866, EC 1.2.8.1). Catalysed by pyruvate-ferredoxin/flavodoxin oxidoreductase: por.
Step 2: Pyruvate <=> Phosphoenolpyruvate. Reaction R00199 or R00206. No gene is listed for this step.
Step 3: Phosphoenolpyruvate <=> Oxaloacetate. Reaction R00345. No gene is listed for this step.
  Alternative to steps 2-3: Pyruvate <=> Oxaloacetate. ATP + Pyruvate + HCO3- <=> ADP + Orthophosphate + Oxaloacetate (R00344, EC 6.4.1.1). Catalysed by pyruvate carboxylase subunit A: pycA (CCV52592_0748); pyruvate carboxylase subunit B: pycB (CCV52592_0964).
Step 4: Oxaloacetate <=> (S)-Malate. Reaction R00342 (mdh), as in step 10 of reaction sequence 36.
Step 5: (S)-Malate <=> Fumarate. Reaction R01082 (CCV52592_0433, fumC), as in step 9 of reaction sequence 36.
Step 6: Fumarate <=> Succinate. Reaction R02164 (frdA, mfrB, mfrE, frdB, frdC), as in step 8 of reaction sequence 36.
Step 7: Succinate <=> Succinyl-CoA. Reaction R00405 (sucD, sucC), as in step 7 of reaction sequence 36.
Step 8: Succinyl-CoA <=> 2-Oxoglutarate. Reaction R01197 (oorA, oorB, oorD, oorC), as in the alternative to steps 4-5 of reaction sequence 36.
Step 9: 2-Oxoglutarate <=> Isocitrate. Reaction R00267 (icd), as in step 3 of reaction sequence 10.
Step 10: Isocitrate <=> cis-Aconitate. Reaction R01900 (acnB), as in step 2 of reaction sequence 10.
Step 11: cis-Aconitate <=> Citrate. Reaction R01325 (acnB), as in step 2 of reaction sequence 10.
Step 12: Citrate <=> (3S)-Citryl-CoA. Reaction R01322. No gene is listed for this step.
Step 13: (3S)-Citryl-CoA <=> Oxaloacetate + Acetyl-CoA. Reaction R00354. No gene is listed for this step.

[Reaction sequence 38 (genes listed for only part of it)]
Step 1: 5-Phospho-alpha-D-ribose 1-diphosphate + L-Glutamine <=> 5-Phosphoribosylamine. 5-Phosphoribosylamine + Diphosphate + L-Glutamate <=> L-Glutamine + 5-Phospho-alpha-D-ribose 1-diphosphate + H2O (R01072, EC 2.4.2.14). Catalysed by amidophosphoribosyltransferase: purF (CCV52592_0845).
Step 2: 5-Phosphoribosylamine <=> 5'-Phosphoribosylglycinamide. ATP + 5-Phosphoribosylamine + Glycine <=> ADP + Orthophosphate + 5'-Phosphoribosylglycinamide (R04144, EC 6.3.4.13). Catalysed by phosphoribosylamine---glycine ligase: purD (CCV52592_0949).
Step 3: 5'-Phosphoribosylglycinamide <=> 5'-Phosphoribosyl-N-formylglycinamide. 10-Formyltetrahydrofolate + 5'-Phosphoribosylglycinamide <=> Tetrahydrofolate + 5'-Phosphoribosyl-N-formylglycinamide (R04325, EC 2.1.2.2). Catalysed by phosphoribosylglycinamide formyltransferase 1: purN (CCV52592_1504).
Step 4: 5'-Phosphoribosyl-N-formylglycinamide <=> 2-(Formamido)-N1-(5'-phosphoribosyl)acetamidine. ATP + 5'-Phosphoribosyl-N-formylglycinamide + L-Glutamine + H2O <=> ADP + Orthophosphate + 2-(Formamido)-N1-(5'-phosphoribosyl)acetamidine + L-Glutamate (R04463, EC 6.3.5.3). Catalysed by phosphoribosylformylglycinamidine synthase subunit PurS: purS (CCV52592_2004); phosphoribosylformylglycinamidine synthase subunit PurQ / glutaminase: purQ (CCV52592_2003); phosphoribosylformylglycinamidine synthase subunit PurL: purL (CCV52592_1835).
Step 5: 2-(Formamido)-N1-(5'-phosphoribosyl)acetamidine <=> Aminoimidazole ribotide. ATP + 2-(Formamido)-N1-(5'-phosphoribosyl)acetamidine <=> ADP + Orthophosphate + Aminoimidazole ribotide (R04208, EC 6.3.3.1). Catalysed by phosphoribosylformylglycinamidine cyclo-ligase: purM (CCV52592_0351).
Step 6: Aminoimidazole ribotide <=> 5-Carboxyamino-1-(5-phospho-D-ribosyl)imidazole. Reaction R07404. No gene is listed for this step.

Name of this pathway: Metabolic pathways - Campylobacter curvus
KEGG pathway ccv01100
